One subsystem of iSF1195 (SBRG/bigg_models), a genome-scale metabolic model of an organism or community that the file does not name: 217 reactions and 174 genes (part 2 of 2).

- Coproporphyrinogen III + 2 H+ + O2 => 2 CO2 + Protoporphyrinogen IX + 2 H2O in the cytosol. Coproporphyrinogen oxidase (O2 required) (EC 1.3.3.3), encoded by SF2489.
- Protoporphyrinogen IX + 1.5 O2 => 3 H2O + Protoporphyrin in the cytosol. Protoporphyrinogen oxidase (aerobic) (EC 1.3.3.4), encoded by SF3926.
- 3 Fumarate + Protoporphyrinogen IX => 3 Succinate + Protoporphyrin in the cytosol. Protoporphyrinogen oxidase (anaerobic) (EC 1.3.3.4), encoded by SF3926.
- 2 S-Adenosyl-L-methionine + Coproporphyrinogen III => 2 CO2 + 2 5'-Deoxyadenosine + Protoporphyrinogen IX + 2 L-Methionine in the cytosol. Oxygen Independent coproporphyrinogen-III oxidase (EC 1.3.98.3, 1.3.99.22), encoded by SF3937.
- 2-Oxo-3-hydroxy-4-phosphobutanoate + L-Glutamate <=> O-Phospho-4-hydroxy-L-threonine + 2-Oxoglutarate in the cytosol. O-Phospho-4-hydroxy-L-threonine:2-oxoglutarate aminotransferase (EC 2.6.1.52), encoded by SF0902.
- Isochorismate + 2-Oxoglutarate + H+ => CO2 + 2-succinyl-5-enolpyruvyl-6-hydroxy-3-cyclohexene-1-carboxylate in the cytosol. 2-succinyl-5-enolpyruvyl-6-hydroxy-3-cyclohexene-1-carboxylate synthase (EC 2.2.1.9), encoded by SF2343.
- 2-succinyl-5-enolpyruvyl-6-hydroxy-3-cyclohexene-1-carboxylate => Pyruvate + 2-Succinyl-6-hydroxy-2,4-cyclohexadiene-1-carboxylate in the cytosol. 2-succinyl-6-hydroxy-2,4-cyclohexadiene 1-carboxylate synthase (EC 4.2.99.20), encoded by SF2342.
- 2-Succinyl-6-hydroxy-2,4-cyclohexadiene-1-carboxylate => o-Succinylbenzoate + H2O in the cytosol. O-succinylbenzoate-CoA synthase (EC 4.2.1.113), encoded by SF2340.
- o-Succinylbenzoate + Coenzyme A + ATP => Diphosphate + AMP + O-Succinylbenzoyl-CoA in the cytosol. O-succinylbenzoate-CoA ligase (EC 6.2.1.26), encoded by SF2339.
- O-Succinylbenzoyl-CoA + H+ => 1,4-dihydroxy-2-napthoyl-CoA + H2O in the cytosol. 1,4-dihydroxy-2-napthoyl-CoA synthase, encoded by SF2341.
- 1,4-dihydroxy-2-napthoyl-CoA + H2O => Coenzyme A + H+ + 1,4-Dihydroxy-2-naphthoate in the cytosol. 1,4-dihydroxy-2-napthoyl-CoA thioesterase, encoded by SF0561.
- O-Succinylbenzoyl-CoA => Coenzyme A + 1,4-Dihydroxy-2-naphthoate in the cytosol. Naphthoate synthase (EC 4.1.3.36), encoded by SF2341.
- H2O + O-Phospho-4-hydroxy-L-threonine => 4-Hydroxy-L-threonine + Phosphate in the cytosol. 4-Hydroxy-L-threonine synthase (EC 4.2.3, 4.2.3.1), encoded by SF0004.
- 4-Hydroxy-L-threonine + ATP => ADP + H+ + O-Phospho-4-hydroxy-L-threonine in the cytosol. 4-Hydroxy-L-threonine kinase (EC 2.7.1), encoded by SF0003.
- 5-amino-1-(5-phospho-D-ribosyl)imidazole + H2O + Nicotinamide adenine dinucleotide => Nicotinamide adenine dinucleotide - reduced + 4-Amino-2-methyl-5-phosphomethylpyrimidine + 2 Formate + 3 H+ in the cytosol. 4-amino-2-methyl-5-phosphomethylpyrimidine synthetase, encoded by SF4066.
- 4-Amino-2-methyl-5-phosphomethylpyrimidine + ATP => 2-Methyl-4-amino-5-hydroxymethylpyrimidine diphosphate + ADP in the cytosol. Phosphomethylpyrimidine kinase (EC 2.7.4.7), encoded by SF2165.
- 2-Methyl-4-amino-5-hydroxymethylpyrimidine diphosphate + H2O => Phosphate + H+ + 4-Amino-2-methyl-5-phosphomethylpyrimidine in the cytosol. 2-Methyl-4-amino-5-hydroxymethylpyrimidine diphosphatase, encoded by SF0391 or SF1153.
- L-Aspartate + H+ => beta-Alanine + CO2 in the cytosol. Aspartate 1-decarboxylase (EC 4.1.1.11, 4.1.1.15), encoded by SF0128.
- beta-Alanine + (R)-Pantoate + ATP => AMP + Diphosphate + H+ + (R)-Pantothenate in the cytosol. Pantothenate synthase (EC 6.3.2.1), encoded by SF0130.
- (R)-Pantothenate + ATP => D-4'-Phosphopantothenate + H+ + ADP in the cytosol. Pantothenate kinase (EC 2.7.1.33), encoded by SF4052.
- CTP + L-Cysteine + D-4'-Phosphopantothenate => CMP + Diphosphate + N-((R)-4-Phosphopantothenoyl)-L-cysteine + H+ in the cytosol. Phosphopantothenate-cysteine ligase (EC 6.3.2.5), encoded by SF3678.
- N-((R)-4-Phosphopantothenoyl)-L-cysteine + H+ => CO2 + Pantetheine 4'-phosphate in the cytosol. Phosphopantothenoylcysteine decarboxylase (EC 4.1.1.36), encoded by SF3678.
- ATP + Pantetheine 4'-phosphate + H+ => Diphosphate + Dephospho-CoA in the cytosol. Pantetheine-phosphate adenylyltransferase (EC 2.7.7.3), encoded by SF3673.
- ATP + Dephospho-CoA => Coenzyme A + H+ + ADP in the cytosol. Dephospho-CoA kinase (EC 2.7.1.24), encoded by SF0100.
- Dephospho-CoA + ATP => Adenine + 2'-(5''-triphosphoribosyl)-3'-dephospho-CoA in the cytosol. Triphosphoribosyl-dephospho-CoA synthase (EC 2.4.2.52), encoded by citG.
- Cobinamide + ATP + H+ <=> Inorganic triphosphate + Adenosyl cobinamide in the cytosol. Cobinamide adenyltransferase (EC 2.5.1.17), encoded by SF1272.
- Adenosyl cobinamide + ATP => Adenosyl cobinamide phosphate + H+ + ADP in the cytosol. Adenosyl cobinamide kinase (EC 2.7.1.156), encoded by SF2061.
- Adenosyl cobinamide phosphate + GTP + H+ => Diphosphate + Adenosine-GDP-cobinamide in the cytosol. Adenosyl cobinamide phosphate guanyltransferase (EC 2.7.7.62), encoded by SF2061.
- N1-(alpha-D-ribosyl)-5,6-dimethylbenzimidazole + Adenosine-GDP-cobinamide => H+ + Adenosylcobalamin + GMP in the cytosol. Adenosylcobalamin 5'-phosphate synthase (EC 2.7.8.26), encoded by SF2060.
- ATP + H+ + Cob(I)alamin <=> Inorganic triphosphate + Adenosylcobalamin in the cytosol. Cob(I)alamin adenosyltransferase (EC 2.5.1.17), encoded by SF1272.
- Adenosine-GDP-cobinamide + N1-(5-Phospho-alpha-D-ribosyl)-5,6-dimethylbenzimidazole => GMP + Adenosylcobalamin-phosphate + H+ in the cytosol. Adenosylcobalamin phosphate synthase, encoded by SF2060.
- H2O [periplasm] + Adenosylcobalamin-phosphate [cytosol] => Phosphate [periplasm] + Adenosylcobalamin [cytosol]. Adenosylcobalamin phosphate phosphatase, encoded by SF0643.
- chorismate => Pyruvate + 4-Hydroxybenzoate in the cytosol. Chorismate pyruvate lyase (EC 4.1.3.40), encoded by SF4166.
- GTP + H2O => Diphosphate + cyclic pyranopterin monophosphate in the cytosol. Cyclic pyranopterin monophosphate synthase (EC 4.1.99.18), encoded by SF0731 and SF0733.
- D-Ribulose 5-phosphate => Formate + 3,4-dihydroxy-2-butanone 4-phosphate + H+ in the cytosol. 3,4-Dihydroxy-2-butanone-4-phosphate synthase (EC 4.1.99.12), encoded by SF3081.
- 4-(1-D-Ribitylamino)-5-aminouracil + 3,4-dihydroxy-2-butanone 4-phosphate => Phosphate + 6,7-Dimethyl-8-(1-D-ribityl)lumazine + 2 H2O in the cytosol. Riboflavin synthase (EC 2.5.1.78, 2.5.1.9), encoded by SF1690.
- 2 6,7-Dimethyl-8-(1-D-ribityl)lumazine => 4-(1-D-Ribitylamino)-5-aminouracil + Riboflavin in the cytosol. Riboflavin synthase (EC 2.5.1.9), encoded by SF0352.
- Nicotinamide adenine dinucleotide phosphate - reduced + H+ + Riboflavin => Nicotinamide adenine dinucleotide phosphate + Reduced riboflavin in the cytosol. Flavin reductase (EC 1.5.1.30, 1.5.1.41), encoded by SF3920 or (SF2779 and SF2780).
- Nicotinamide adenine dinucleotide - reduced + Riboflavin + H+ => Reduced riboflavin + Nicotinamide adenine dinucleotide in the cytosol. Flavin reductase (NAD) (EC 1.5.1.36, 1.5.1.41), encoded by SF3920.
- Riboflavin + ATP => FMN + H+ + ADP in the cytosol. Riboflavin kinase (EC 2.7.1.26), encoded by SF0021.
- FMN + H+ + ATP => Flavin adenine dinucleotide oxidized + Diphosphate in the cytosol. FMN adenylyltransferase (EC 2.7.7.2), encoded by SF0021.
- Nicotinamide adenine dinucleotide - reduced + FMN + H+ => Reduced FMN + Nicotinamide adenine dinucleotide in the cytosol. FMN reductase (EC 1.5.1.-, 1.5.1.36, 1.5.1.39), encoded by SF0936 or SF3920.
- FMN + Nicotinamide adenine dinucleotide phosphate - reduced + H+ => Reduced FMN + Nicotinamide adenine dinucleotide phosphate in the cytosol. FMN reductase (EC 1.5.1.-, 1.5.1.38, 1.5.1.39), encoded by SF3920 or SF0936 or (SF2779 and SF2780).
- H2O + 2,3-dihydroxybenzoylserine => 2,3-Dihydroxybenzoate + L-Serine in the cytosol. 2,3-dihydroxybenzoylserine hydrolase, no gene assigned.
- 2,3-Dihydro-2,3-dihydroxybenzoate + Nicotinamide adenine dinucleotide <=> Nicotinamide adenine dinucleotide - reduced + 2,3-Dihydroxybenzoate + H+ in the cytosol. 2,3-dihydro-2,3-dihydroxybenzoate dehydrogenase (EC 1.3.1.28), encoded by SF0510.
- ATP + 2,3-Dihydroxybenzoate + H+ => Diphosphate + (2,3-Dihydroxybenzoyl)adenylate in the cytosol. 2,3-dihydroxybenzoate adenylate synthase (EC 2.7.7.58), encoded by SF0508.
- 3 L-seryl-AMP + 3 (2,3-Dihydroxybenzoyl)adenylate => Enterochelin + 6 AMP + 9 H+ in the cytosol. Enterochelin synthase, encoded by SF0495.
- ATP + H+ + L-Serine <=> L-seryl-AMP + Diphosphate in the cytosol. (L-seryl)adenylate synthase, encoded by SF0498.
- 1-deoxy-D-xylulose + ATP => ADP + 1-deoxy-D-xylulose 5-phosphate + H+ in the cytosol. 1-Deoxy-D-xylulose kinase (EC 2.7.1), encoded by SF3608.
- D-Erythrose 4-phosphate + H2O + Nicotinamide adenine dinucleotide <=> Nicotinamide adenine dinucleotide - reduced + 2 H+ + 4-Phospho-D-erythronate in the cytosol. Erythrose 4-phosphate dehydrogenase (EC 1.2.1.72), encoded by SF2912 or SF1444.
- Nicotinamide adenine dinucleotide + 4-Phospho-D-erythronate <=> Nicotinamide adenine dinucleotide - reduced + 2-Oxo-3-hydroxy-4-phosphobutanoate + H+ in the cytosol. Erythronate 4-phosphate (4per) dehydrogenase (EC 1.1.1.290), encoded by SF2396.
- Nicotinamide adenine dinucleotide - reduced + Flavin adenine dinucleotide oxidized + H+ => Nicotinamide adenine dinucleotide + Flavin adenine dinucleotide reduced in the cytosol. FAD reductase (EC 1.5.1.36, 1.5.1.37, 1.5.1.45), encoded by SF3920.
- Nicotinamide adenine dinucleotide phosphate - reduced + Flavin adenine dinucleotide oxidized + H+ => Nicotinamide adenine dinucleotide phosphate + Flavin adenine dinucleotide reduced in the cytosol. FAD reductase (EC 1.5.1.30, 1.5.1.45), encoded by SF2779 and SF2780.
- GDP + ATP => AMP + H+ + Guanosine 3',5'-bis(diphosphate) in the cytosol. GDP diphosphokinase (EC 2.7.6.5), encoded by SF2797 or SF3690.
- Guanosine 3',5'-bis(diphosphate) + H2O => GDP + Diphosphate in the cytosol. Guanosine-3',5'-bis(diphosphate) 3'-diphosphatase (EC 3.1.7.2), encoded by SF3690.
- H2O + Reduced glutathione => L-Glutamate + Cys-Gly in the periplasm. Glutathione hydralase (periplasmic) (EC 3.4.19, 3.4.19.13), encoded by SF3464.
- GTP + H2O => Formate + H+ + 2-Amino-4-hydroxy-6-(erythro-1,2,3-trihydroxypropyl)dihydropteridine triphosphate in the cytosol. GTP cyclohydrolase I (EC 3.5.4.16), encoded by SF2238.
- 2-Amino-4-hydroxy-6-(erythro-1,2,3-trihydroxypropyl)dihydropteridine triphosphate + H2O => Inorganic triphosphate + Acetaldehyde + 6-carboxy-5,6,7,8-tetrahydropterin + H+ in the cytosol. 6-carboxy-5,6,7,8-tetrahydropterin synthase (EC 4.1.2.50), encoded by SF2781.
- 6-carboxy-5,6,7,8-tetrahydropterin + H+ => 7-deaza-7-carboxyguanine + Ammonium in the cytosol. 7-deaza-7-carboxyguanine synthase (EC 4.3.99.3), no gene assigned.
- ATP + Ammonium + 7-deaza-7-carboxyguanine => 7-cyano-7-carbaguanine + ADP + Phosphate + H2O + H+ in the cytosol. 7-cyano-7-carbaguanine synthase (EC 6.3.4.20), encoded by SF0389.
- 2 Nicotinamide adenine dinucleotide phosphate - reduced + 3 H+ + 7-cyano-7-carbaguanine => 2 Nicotinamide adenine dinucleotide phosphate + 7-aminomethyl-7-deazaguanine in the cytosol. 7-cyano-7-deazaguanine reductase (EC 1.7.1.13), encoded by SF2807.
- 2-Amino-4-hydroxy-6-(erythro-1,2,3-trihydroxypropyl)dihydropteridine triphosphate <=> dihydromonapterin-triphosphate in the cytosol. Dihydroneopterin triphosphate 2'-epimerase (EC 5.1.99.), encoded by SF2379.
- H2O + 2-Amino-4-hydroxy-6-(erythro-1,2,3-trihydroxypropyl)dihydropteridine triphosphate => Dihydroneopterin monophosphate + Diphosphate + H+ in the cytosol. Dihydroneopterin triphosphate pyrophosphatase (EC 3.6.1.67), encoded by SF0096 or SF1875.
- Dihydroneopterin monophosphate + H2O => Phosphate + Dihydroneopterin in the cytosol. Dihydroneopterin monophosphate dephosphorylase (EC 3.6.1, 3.6.1.-), no gene assigned.
- Dihydroneopterin <=> Glycolaldehyde + 6-hydroxymethyl dihydropterin in the cytosol. Dihydroneopterin aldolase reversible (EC 4.1.2.25), encoded by SF3099.
- ATP + 6-hydroxymethyl dihydropterin => AMP + 6-hydroxymethyl-dihydropterin pyrophosphate + H+ in the cytosol. 6-hydroxymethyl-dihydropterin pyrophosphokinase (EC 2.7.6.3), encoded by SF0134.
- Dihydroneopterin <=> Dihydromonapterin in the cytosol. Dihydroneopterin epimerase, encoded by SF3099.
- Dihydromonapterin + Nicotinamide adenine dinucleotide phosphate - reduced + H+ => Tetrahydromonapterin + Nicotinamide adenine dinucleotide phosphate in the cytosol. Dihydromonapterin reductase, encoded by SF1627.
- GTP + 3 H2O => 2 H+ + Formate + Diphosphate + 2,5-Diamino-6-(ribosylamino)-4-(3H)-pyrimidinone 5'-phosphate in the cytosol. GTP cyclohydrolase II (25drapp) (EC 3.5.4.25), encoded by SF1281.
- H+ + H2O + 2,5-Diamino-6-(ribosylamino)-4-(3H)-pyrimidinone 5'-phosphate => 5-Amino-6-(5'-phosphoribosylamino)uracil + Ammonium in the cytosol. Diaminohydroxyphosphoribosylaminopryrimidine deaminase (25drapp) (EC 3.5.4.26), encoded by SF0351.
- Nicotinamide adenine dinucleotide phosphate - reduced + 5-Amino-6-(5'-phosphoribosylamino)uracil + H+ => 5-Amino-6-(5'-phosphoribitylamino)uracil + Nicotinamide adenine dinucleotide phosphate in the cytosol. 5-amino-6-(5-phosphoribosylamino)uracil reductase (EC 1.1.1.193), encoded by SF0351.
- 5-Amino-6-(5'-phosphoribitylamino)uracil + H2O => Phosphate + 4-(1-D-Ribitylamino)-5-aminouracil in the cytosol. Pyrimidine phosphatase (EC 3.1.3.-, 3.1.3.104), no gene assigned.
- GTP + ATP => Guanosine 3'-diphosphate 5'-triphosphate + AMP + H+ in the cytosol. GTP diphosphokinase (EC 2.7.6.5), encoded by SF2797.
- H2O + Guanosine 3'-diphosphate 5'-triphosphate => Diphosphate + GTP in the cytosol. Guanosine 3'-diphosphate 5'-triphosphate 3'-diphosphatase (EC 3.1.7.2), encoded by SF3690.
- H2O + Guanosine 3'-diphosphate 5'-triphosphate => Phosphate + H+ + Guanosine 3',5'-bis(diphosphate) in the cytosol. Guanosine-5'-triphosphate,3'-diphosphate diphosphatase (EC 3.6.1.11, 3.6.1.40), encoded by SF3852.
- ATP + 4-Methyl-5-(2-hydroxyethyl)-thiazole => H+ + ADP + 4-Methyl-5-(2-phosphoethyl)-thiazole in the cytosol. Hydroxyethylthiazole kinase (EC 2.7.1.50), encoded by SF2166.
- 4-Amino-5-hydroxymethyl-2-methylpyrimidine + ATP => ADP + H+ + 4-Amino-2-methyl-5-phosphomethylpyrimidine in the cytosol. Hydroxymethylpyrimidine kinase (ATP) (EC 2.7.1.49), encoded by SF2165 or SF2473.
- chorismate <=> Isochorismate in the cytosol. Isochorismate synthase (EC 5.4.4.2), encoded by SF2344.
- Isochorismate + H2O => 2,3-Dihydro-2,3-dihydroxybenzoate + Pyruvate in the cytosol. Isochorismatase (EC 3.3.2.1), encoded by SF0509.
- Octanoyl-ACP (n-C8:0ACP) + H+ => acyl carrier protein + octanoate (protein bound) in the cytosol. Lipoyl(octanoyl) transferase, encoded by SF0651.
- Malonyl-CoA + S-Adenosyl-L-methionine => S-Adenosyl-L-homocysteine + malonyl-CoA methyl ester in the cytosol. Malonyl-CoA methyltransferase, encoded by SF0727.
- H+ + Malonyl-[acyl-carrier protein] + malonyl-CoA methyl ester => 3-Oxo-glutaryl-[acyl-carrier protein] methyl ester + CO2 + Coenzyme A in the cytosol. 3-Oxo-glutaryl-[ACP] methyl ester synthase, encoded by SF1095.
- 3-Oxo-glutaryl-[acyl-carrier protein] methyl ester + H+ + Nicotinamide adenine dinucleotide phosphate - reduced => 3-Hydroxyglutaryl-[acyl-carrier protein] methyl ester + Nicotinamide adenine dinucleotide phosphate in the cytosol. 3-Oxo-glutaryl-[ACP] methyl ester reductase, encoded by SF1097.
- 3-Hydroxyglutaryl-[acyl-carrier protein] methyl ester => Enoylglutaryl-[acyl-carrier protein] methyl ester + H2O in the cytosol. 3-Oxo-glutaryl-[ACP] methyl ester dehydratase (EC 4.2.1.59), encoded by SF0170.
- Nicotinamide adenine dinucleotide phosphate - reduced + Enoylglutaryl-[acyl-carrier protein] methyl ester + H+ => Nicotinamide adenine dinucleotide phosphate + Glutaryl-[acyl-carrier protein] methyl ester in the cytosol. Enoylglutaryl-[ACP] methyl ester reductase (EC 1.3.1.10), encoded by SF1293.
- Malonyl-[acyl-carrier protein] + Glutaryl-[acyl-carrier protein] methyl ester + H+ => acyl carrier protein + 3-Oxo-pimeloyl-[acyl-carrier protein] methyl ester + CO2 in the cytosol. 3-Oxo-pimeloyl-[ACP] methyl ester synthase, encoded by SF2399.
- Nicotinamide adenine dinucleotide phosphate - reduced + 3-Oxo-pimeloyl-[acyl-carrier protein] methyl ester + H+ => 3-Hydroxypimeloyl-[acyl-carrier protein] methyl ester + Nicotinamide adenine dinucleotide phosphate in the cytosol. 3-Oxo-pimeloyl-[ACP] methyl ester reductase, encoded by SF1097.
- 3-Hydroxypimeloyl-[acyl-carrier protein] methyl ester => Enoylpimeloyl-[acyl-carrier protein] methyl ester + H2O in the cytosol. 3-Oxo-pimeloyl-[ACP] methyl ester dehydratase (EC 4.2.1.59), encoded by SF0170.
- Nicotinamide adenine dinucleotide phosphate - reduced + Enoylpimeloyl-[acyl-carrier protein] methyl ester + H+ => Pimeloyl-[acyl-carrier protein] methyl ester + Nicotinamide adenine dinucleotide phosphate in the cytosol. Enoylpimeloyl-[ACP] methyl ester reductase (EC 1.3.1.10), encoded by SF1293.
- H2O + Pimeloyl-[acyl-carrier protein] methyl ester => Pimeloyl-[acyl-carrier protein] + Methanol in the cytosol. Pimeloyl-[ACP] methyl ester esterase (EC 3.1.1.85), encoded by SF3435.
- 3-Methyl-2-oxobutanoate + 5,10-Methylenetetrahydrofolate + H2O => 5,6,7,8-Tetrahydrofolate + 2-Dehydropantoate in the cytosol. 3-methyl-2-oxobutanoate hydroxymethyltransferase (EC 2.1.2.11), encoded by SF0131.
- Nicotinamide adenine dinucleotide phosphate - reduced + 2-Dehydropantoate + H+ => Nicotinamide adenine dinucleotide phosphate + (R)-Pantoate in the cytosol. 2-dehydropantoate 2-reductase (EC 1.1.1.169), encoded by SF0362 or SF3848.
- Nicotinamide adenine dinucleotide + H2O => NMN + AMP + 2 H+ in the cytosol. NAD diphosphatase (EC 3.6.1.22, 3.6.1.9), encoded by SF4068 or SF2466.
- NMN + H+ + ATP => Diphosphate + Nicotinamide adenine dinucleotide in the cytosol. Nicotinamide-nucleotide adenylyltransferase (EC 2.7.7.1, 2.7.7.18), encoded by SF4422 or SF0642.
- NMN + H2O => Ammonium + Nicotinate D-ribonucleotide in the cytosol. Nicotinamide-nucleotide amidase (EC 3.5.1.42), no gene assigned.
- 5,6-Dimethylbenzimidazole + Nicotinate D-ribonucleotide => N1-(5-Phospho-alpha-D-ribosyl)-5,6-dimethylbenzimidazole + H+ + Nicotinate in the cytosol. Nicotinate-nucleotide dimethylbenzimidazole phosphoribosyltransferase (EC 2.4.2.21), encoded by SF2059.
- H2O + N1-(5-Phospho-alpha-D-ribosyl)-5,6-dimethylbenzimidazole => N1-(alpha-D-ribosyl)-5,6-dimethylbenzimidazole + Phosphate in the cytosol. Alpha-ribazole 5-phosphate phosphatase (EC 3.1.3.73), encoded by SF0643.
- Nicotinate + ATP + H2O + 5-Phospho-alpha-D-ribose 1-diphosphate => Diphosphate + Phosphate + Nicotinate D-ribonucleotide + ADP in the cytosol. Nicotinic acid mononucleotide pyrophosphorylase (EC 6.3.4.21), encoded by SF0928.
- NMN + H2O => alpha-D-Ribose 5-phosphate + Nicotinamide + H+ in the cytosol. NMN nucleosidase (EC 3.2.2.14), no gene assigned.
- H2O + Nicotinamide => Ammonium + Nicotinate in the cytosol. Nicotinamidase (EC 3.5.1.19), encoded by SF1455.
- ATP + Nicotinamide adenine dinucleotide => H+ + ADP + Nicotinamide adenine dinucleotide phosphate in the cytosol. NAD kinase (EC 2.7.1.23), encoded by SF2674.
- Nicotinamide adenine dinucleotide + H2O => Nicotinamide + ADPribose + H+ in the cytosol. NAD nucleosidase (EC 3.2.2.5, 3.2.2.6, 3.5.1.-), no gene assigned.
- Nicotinamide adenine dinucleotide phosphate + H2O => Phosphate + Nicotinamide adenine dinucleotide in the cytosol. NADP phosphatase (EC 3.1.3.-, 3.1.3.1, 3.1.3.2), no gene assigned.
- Deamino-NAD+ + ATP + Ammonium => Nicotinamide adenine dinucleotide + AMP + Diphosphate + H+ in the cytosol. NAD synthase (nh3) (EC 6.3.1.5, 6.3.5.1), encoded by SF1486.
- Iminoaspartate + Dihydroxyacetone phosphate => Phosphate + 2 H2O + Quinolinate in the cytosol. Quinolinate synthase (EC 2.5.1.72), encoded by SF0554.
- 5-Phospho-alpha-D-ribose 1-diphosphate + 2 H+ + Quinolinate => Diphosphate + CO2 + Nicotinate D-ribonucleotide in the cytosol. Nicotinate-nucleotide diphosphorylase (carboxylating) (EC 2.4.2.19), encoded by SF0106.
- Thiamin + ATP => ADP + H+ + Thiamin monophosphate in the cytosol. Thiamine kinase (EC 2.7.1.89), encoded by SF1110.
- Nicotinamide adenine dinucleotide phosphate - reduced + L-Tyrosine + S-Adenosyl-L-methionine => 5'-Deoxyadenosine + L-Methionine + dehydroglycine + p-Cresol + Nicotinamide adenine dinucleotide phosphate + H+ in the cytosol. Tyrosine lyase (EC 4.1.99.19), encoded by SF4063.
- Nicotinamide adenine dinucleotide - reduced + H+ + d-biotin d-sulfoxide => Biotin + Nicotinamide adenine dinucleotide + H2O in the cytosol. Biotin sulfoxide reductase, encoded by SF3585.
- NMN + H2O => N-Ribosylnicotinamide + Phosphate in the extracellular. Nmn hydrolysis (EC 3.1.3.-, 3.1.3.5), encoded by SF2781.
- N-Ribosylnicotinamide + ATP => ADP + NMN + H+ in the cytosol. Ribosylnicotinamide kinase (EC 2.7.1.22), encoded by SF4422.
- Nicotinamide adenine dinucleotide phosphate - reduced + H+ + d-biotin d-sulfoxide => Biotin + H2O + Nicotinamide adenine dinucleotide phosphate in the cytosol. Biotin sulfoxide reductase (EC 1.-.-.-), encoded by SF3585.

Subsystem: Cofactor and Prosthetic Group Biosynthesis